UDP-N-acetyl-D-galactosamine biosynthesis II in an organism or community that the file does not name
Subsystem of output (mishakula-group/BioEMMA_article), a genome-scale metabolic model of an organism or community that the file does not name. It holds 13 reactions and 6 genes.

1. ATP:D-glucose 6-phosphotransferase (rxn00216_c0), EC 2.7.1.1, 2.7.1.2
   D-Glucose + ATP -> H+ + ADP + D-glucose-6-phosphate  (cytosol)
   Genes: GJPNBCKF_01114
   KEGG R00299; MetaNetX MNXR100612

2. D-glucose-6-phosphate aldose-ketose-isomerase (rxn00558_c0), EC 5.3.1.9
   D-glucose-6-phosphate <-> D-fructose-6-phosphate  (cytosol)
   Genes: GJPNBCKF_01711
   KEGG R00771; MetaNetX MNXR106678

3. beta-D-Glucose 6-phosphate ketol-isomerase (rxn02380_c0), EC 5.3.1.9
   beta-D-Glucose 6-phosphate <-> D-fructose-6-phosphate  (cytosol)
   Genes: GJPNBCKF_01711

4. alpha-D-Glucose 6-phosphate ketol-isomerase (rxn01977_c0), EC 5.3.1.9
   D-glucose-6-phosphate <-> beta-D-Glucose 6-phosphate  (cytosol)
   Genes: GJPNBCKF_01711

5. D-glucosamine-6-phosphate aminohydrolase (ketol isomerizing) (rxn00552_c0), EC 3.5.99.6, 5.3.1.10
   H2O + D-Glucosamine phosphate -> NH3 + D-fructose-6-phosphate  (cytosol)
   Genes: GJPNBCKF_01943 or GJPNBCKF_03800
   KEGG R00765; MetaNetX MNXR99905

6. ATP:beta-D-glucose 6-phosphotransferase (rxn01169_c0), EC 2.7.1.1, 2.7.1.2
   beta-D-Glucose + ATP -> H+ + ADP + beta-D-Glucose 6-phosphate  (cytosol)
   Genes: GJPNBCKF_01114
   KEGG R01600; MetaNetX MNXR107081

7. Acetyl-CoA:D-glucosamine-6-phosphate N-acetyltransferase (rxn01483_c0), EC 2.3.1.4
   Acetyl-CoA + D-Glucosamine phosphate -> H+ + CoA + N-Acetyl-D-glucosamine 6-phosphate  (cytosol)
   KEGG R02058; MetaNetX MNXR95248

8. N-Acetyl-D-glucosamine 1-phosphate 1,6-phosphomutase (rxn01505_c0), EC 5.4.2.3, 2.7.5.2
   N-Acetyl-D-glucosamine 6-phosphate <-> N-Acetyl-D-glucosamine1-phosphate  (cytosol)

9. UTP:N-acetyl-alpha-D-glucosamine-1-phosphate uridylyltransferase (rxn00293_c0), EC 2.7.7.23
   UTP + N-Acetyl-D-glucosamine1-phosphate <-> PPi + UDP-N-acetylglucosamine  (cytosol)
   Genes: GJPNBCKF_02049

10. UDP-N-acetyl-D-glucosamine 4-epimerase (rxn00295_c0), EC 5.1.3.2
   UDP-N-acetylglucosamine <-> UDP-N-acetyl-D-galactosamine  (cytosol)
   Genes: GJPNBCKF_00644
   KEGG R00418; MetaNetX MNXR105027

11. D-glucosamine-6-phosphate aminohydrolase (ketol isomerizing) (rxn15061_c0), EC 3.5.99.6, 5.3.1.10
   H2O + D-Glucosamine phosphate -> NH3 + 6-O-phosphonato-beta-D-fructofuranose  (cytosol)
   Genes: GJPNBCKF_01943 or GJPNBCKF_03800

12. alpha-D-Glucose 6-phosphate ketol-isomerase (rxn15364_c0), EC 5.3.1.9
   6-O-phosphonato-alpha-D-glucopyranose <-> 6-O-phosphonato-beta-D-fructofuranose  (cytosol)
   Genes: GJPNBCKF_01711

13. ATP:alpha-D-glucose 6-phosphotransferase (rxn15249_c0), EC 2.7.1.1, 2.7.1.2
   ATP + ALPHA-D-GLUCOSE -> H+ + ADP + 6-O-phosphonato-alpha-D-glucopyranose  (cytosol)
   Genes: GJPNBCKF_01114